Model Exported from COBRA Toolbox (emilpaulitz/PCM): Lightreactions
Organism: an organism or community that the file does not name
31 reactions and 60 genes.

1. ATPase_h, EC 3.6.3.14
   Adenosine 5-diphosphate [chloroplast] + Orthophosphate [chloroplast] + 4 H+, proton [thylakoidLumen] -> H2O, water [chloroplast] + Adenosine 5-triphosphate [chloroplast] + 3 H+, proton [chloroplast]
   KEGG R00086

2. ATPase (reversible) (ATPase_h_REV), EC 3.6.3.14
   H2O, water [chloroplast] + Adenosine 5-triphosphate [chloroplast] + 3 H+, proton [chloroplast] -> Adenosine 5-diphosphate [chloroplast] + Orthophosphate [chloroplast] + 4 H+, proton [thylakoidLumen]
   KEGG R00086

3. photosystem II (PSII_h_EXP_1), EC 1.10.3.9
   2 H2O, water [chloroplast] + 4 H+, proton [chloroplast] + 4 Photon [chloroplast] + 2 Plastoquinone-9 [chloroplast] -> O2, oxygen [chloroplast] + 4 H+, proton [thylakoidLumen] + 2 Plastoquinol-9 [chloroplast]
   Genes: ATAre_1_1G15530 and ATAre_1_1G42150 and ATAre_1_1G59420 and ATAre_1_1G69920 and ATAre_1_2G13760 and ATAre_1_2G29010 and ATAre_1_3G30130 and ATAre_1_3G45930 and ATAre_1_4G14150 and AtCg00020 and AtCg00070 and AtCg00080 and AtCg00220 and AtCg00270 and AtCg00280 and AtCg00300 and AtCg00550 and AtCg00560 and AtCg00570 and AtCg00580 and AtCg00680 and AtCg00690 and AtCg00700 and AtCg00710
   KEGG R09503

4. Plastoquinol:oxidized-plastocyanin oxidoreductase (R08409), EC 7.1.1.6
   2 H+, proton [chloroplast] + 2 Oxidized plastocyanin [chloroplast] + Plastoquinol-9 [chloroplast] -> 4 H+, proton [thylakoidLumen] + 2 Reduced plastocyanin [chloroplast] + Plastoquinone-9 [chloroplast]
   Genes: ATAre_1_4G13550

5. photosystem I (PSI_h_EXP_1), EC 1.97.1.12
   Oxidized ferredoxin + Photon + Reduced plastocyanin -> Reduced ferredoxin + Oxidized plastocyanin  (chloroplast)
   Genes: ATAre_1_1G12140 and ATAre_1_1G17220 and ATAre_1_1G36790 and ATAre_1_1G37720 and ATAre_1_1G46970 and ATAre_1_1G49480 and ATAre_1_2G19700 and ATAre_1_2G44870 and ATAre_1_4G19720 and ATAre_1_5G61690 and AtCg00340 and AtCg00350 and AtCg00510 and AtCg00630 and AtCg01060
   KEGG R09542

6. ferredoxin---quinone oxidoreductase (H+-translocating); NDH-1L complex; 7.1.1.10 (NDH_h_EXP_1), EC 7.1.1.-
   6 H+, proton [chloroplast] + 2 Reduced ferredoxin [chloroplast] + Plastoquinone-9 [chloroplast] -> 4 H+, proton [thylakoidLumen] + 2 Oxidized ferredoxin [chloroplast] + Plastoquinol-9 [chloroplast]
   Genes: ATAre_1_1G22890

7. photosystem I (PSI_h_EXP_2), EC 1.97.1.12
   Oxidized ferredoxin + Photon + Reduced plastocyanin -> Reduced ferredoxin + Oxidized plastocyanin  (chloroplast)
   Genes: ATAre_1_1G12140 and ATAre_1_1G17220 and ATAre_1_1G36790 and ATAre_1_1G37720 and ATAre_1_1G49480 and ATAre_1_2G19700 and ATAre_1_2G44870 and ATAre_1_3G25170 and ATAre_1_4G19720 and ATAre_1_5G61690 and AtCg00340 and AtCg00350 and AtCg00510 and AtCg00630 and AtCg01060
   KEGG R09542

8. ferredoxin---quinone oxidoreductase (H+-translocating); NDH-1L complex; 7.1.1.10 (NDH_h_EXP_10), EC 7.1.1.-
   6 H+, proton [chloroplast] + 2 Reduced ferredoxin [chloroplast] + Plastoquinone-9 [chloroplast] -> 4 H+, proton [thylakoidLumen] + 2 Oxidized ferredoxin [chloroplast] + Plastoquinol-9 [chloroplast]
   Genes: ATAre_1_4G46170

9. photosystem I (PSI_h_EXP_3), EC 1.97.1.12
   Oxidized ferredoxin + Photon + Reduced plastocyanin -> Reduced ferredoxin + Oxidized plastocyanin  (chloroplast)
   Genes: ATAre_1_1G12140 and ATAre_1_1G17220 and ATAre_1_1G36790 and ATAre_1_1G37720 and ATAre_1_1G46970 and ATAre_1_1G49480 and ATAre_1_2G44870 and ATAre_1_4G19720 and ATAre_1_4G35530 and ATAre_1_5G61690 and AtCg00340 and AtCg00350 and AtCg00510 and AtCg00630 and AtCg01060
   KEGG R09542

10. ferredoxin---quinone oxidoreductase (H+-translocating); NDH-1L complex; 7.1.1.10 (NDH_h_EXP_11), EC 7.1.1.-
   6 H+, proton [chloroplast] + 2 Reduced ferredoxin [chloroplast] + Plastoquinone-9 [chloroplast] -> 4 H+, proton [thylakoidLumen] + 2 Oxidized ferredoxin [chloroplast] + Plastoquinol-9 [chloroplast]
   Genes: ATAre_1_5G20880

11. photosystem I (PSI_h_EXP_4), EC 1.97.1.12
   Oxidized ferredoxin + Photon + Reduced plastocyanin -> Reduced ferredoxin + Oxidized plastocyanin  (chloroplast)
   Genes: ATAre_1_1G17220 and ATAre_1_1G36790 and ATAre_1_1G37720 and ATAre_1_1G46970 and ATAre_1_1G49480 and ATAre_1_2G19700 and ATAre_1_2G44870 and ATAre_1_4G13030 and ATAre_1_4G19720 and ATAre_1_5G61690 and AtCg00340 and AtCg00350 and AtCg00510 and AtCg00630 and AtCg01060
   KEGG R09542

12. ferredoxin---quinone oxidoreductase (H+-translocating); NDH-1L complex; 7.1.1.10 (NDH_h_EXP_12), EC 7.1.1.-
   6 H+, proton [chloroplast] + 2 Reduced ferredoxin [chloroplast] + Plastoquinone-9 [chloroplast] -> 4 H+, proton [thylakoidLumen] + 2 Oxidized ferredoxin [chloroplast] + Plastoquinol-9 [chloroplast]
   Genes: ATAre_1_5G42190

13. photosystem I (PSI_h_EXP_5), EC 1.97.1.12
   Oxidized ferredoxin + Photon + Reduced plastocyanin -> Reduced ferredoxin + Oxidized plastocyanin  (chloroplast)
   Genes: ATAre_1_1G12140 and ATAre_1_1G17220 and ATAre_1_1G36790 and ATAre_1_1G37720 and ATAre_1_1G49480 and ATAre_1_2G44870 and ATAre_1_3G25170 and ATAre_1_4G19720 and ATAre_1_4G35530 and ATAre_1_5G61690 and AtCg00340 and AtCg00350 and AtCg00510 and AtCg00630 and AtCg01060
   KEGG R09542

14. ferredoxin---quinone oxidoreductase (H+-translocating); NDH-1L complex; 7.1.1.10 (NDH_h_EXP_13), EC 7.1.1.-
   6 H+, proton [chloroplast] + 2 Reduced ferredoxin [chloroplast] + Plastoquinone-9 [chloroplast] -> 4 H+, proton [thylakoidLumen] + 2 Oxidized ferredoxin [chloroplast] + Plastoquinol-9 [chloroplast]
   Genes: ATAre_1_5G56040

15. photosystem I (PSI_h_EXP_6), EC 1.97.1.12
   Oxidized ferredoxin + Photon + Reduced plastocyanin -> Reduced ferredoxin + Oxidized plastocyanin  (chloroplast)
   Genes: ATAre_1_1G17220 and ATAre_1_1G36790 and ATAre_1_1G37720 and ATAre_1_1G49480 and ATAre_1_2G19700 and ATAre_1_2G44870 and ATAre_1_3G25170 and ATAre_1_4G13030 and ATAre_1_4G19720 and ATAre_1_5G61690 and AtCg00340 and AtCg00350 and AtCg00510 and AtCg00630 and AtCg01060
   KEGG R09542

16. ferredoxin---quinone oxidoreductase (H+-translocating); NDH-1L complex; 7.1.1.10 (NDH_h_EXP_2), EC 7.1.1.-
   6 H+, proton [chloroplast] + 2 Reduced ferredoxin [chloroplast] + Plastoquinone-9 [chloroplast] -> 4 H+, proton [thylakoidLumen] + 2 Oxidized ferredoxin [chloroplast] + Plastoquinol-9 [chloroplast]
   Genes: ATAre_1_1G24710

17. photosystem I (PSI_h_EXP_7), EC 1.97.1.12
   Oxidized ferredoxin + Photon + Reduced plastocyanin -> Reduced ferredoxin + Oxidized plastocyanin  (chloroplast)
   Genes: ATAre_1_1G17220 and ATAre_1_1G36790 and ATAre_1_1G37720 and ATAre_1_1G46970 and ATAre_1_1G49480 and ATAre_1_2G44870 and ATAre_1_4G13030 and ATAre_1_4G19720 and ATAre_1_4G35530 and ATAre_1_5G61690 and AtCg00340 and AtCg00350 and AtCg00510 and AtCg00630 and AtCg01060
   KEGG R09542

18. ferredoxin---quinone oxidoreductase (H+-translocating); NDH-1L complex; 7.1.1.10 (NDH_h_EXP_3), EC 7.1.1.-
   6 H+, proton [chloroplast] + 2 Reduced ferredoxin [chloroplast] + Plastoquinone-9 [chloroplast] -> 4 H+, proton [thylakoidLumen] + 2 Oxidized ferredoxin [chloroplast] + Plastoquinol-9 [chloroplast]
   Genes: ATAre_1_1G27270

19. photosystem I (PSI_h_EXP_8), EC 1.97.1.12
   Oxidized ferredoxin + Photon + Reduced plastocyanin -> Reduced ferredoxin + Oxidized plastocyanin  (chloroplast)
   Genes: ATAre_1_1G17220 and ATAre_1_1G36790 and ATAre_1_1G37720 and ATAre_1_1G49480 and ATAre_1_2G44870 and ATAre_1_3G25170 and ATAre_1_4G13030 and ATAre_1_4G19720 and ATAre_1_4G35530 and ATAre_1_5G61690 and AtCg00340 and AtCg00350 and AtCg00510 and AtCg00630 and AtCg01060
   KEGG R09542

20. ferredoxin---quinone oxidoreductase (H+-translocating); NDH-1L complex; 7.1.1.10 (NDH_h_EXP_4), EC 7.1.1.-
   6 H+, proton [chloroplast] + 2 Reduced ferredoxin [chloroplast] + Plastoquinone-9 [chloroplast] -> 4 H+, proton [thylakoidLumen] + 2 Oxidized ferredoxin [chloroplast] + Plastoquinol-9 [chloroplast]
   Genes: ATAre_1_1G62250

21. Ferredoxin:NADP+ oxidoreductase (reversible) (R01195_REV), EC 1.18.1.2
   Nicotinamide adenine dinucleotide phosphate - reduced + 2 Oxidized ferredoxin -> Nicotinamide adenine dinucleotide phosphate + H+, proton + 2 Reduced ferredoxin  (chloroplast)
   Genes: ATAre_1_1G28410 and ATAre_1_5G63920

22. ferredoxin---quinone oxidoreductase (H+-translocating); NDH-1L complex; 7.1.1.10 (NDH_h_EXP_5), EC 7.1.1.-
   6 H+, proton [chloroplast] + 2 Reduced ferredoxin [chloroplast] + Plastoquinone-9 [chloroplast] -> 4 H+, proton [thylakoidLumen] + 2 Oxidized ferredoxin [chloroplast] + Plastoquinol-9 [chloroplast]
   Genes: ATAre_1_1G66040

23. ferredoxin---quinone oxidoreductase (H+-translocating); NDH-1L complex; 7.1.1.10 (NDH_h_EXP_6), EC 7.1.1.-
   6 H+, proton [chloroplast] + 2 Reduced ferredoxin [chloroplast] + Plastoquinone-9 [chloroplast] -> 4 H+, proton [thylakoidLumen] + 2 Oxidized ferredoxin [chloroplast] + Plastoquinol-9 [chloroplast]
   Genes: ATAre_1_2G37670

24. ferredoxin---quinone oxidoreductase (H+-translocating); NDH-1L complex; 7.1.1.10 (NDH_h_EXP_7), EC 7.1.1.-
   6 H+, proton [chloroplast] + 2 Reduced ferredoxin [chloroplast] + Plastoquinone-9 [chloroplast] -> 4 H+, proton [thylakoidLumen] + 2 Oxidized ferredoxin [chloroplast] + Plastoquinol-9 [chloroplast]
   Genes: ATAre_1_3G10500

25. ferredoxin---quinone oxidoreductase (H+-translocating); NDH-1L complex; 7.1.1.10 (NDH_h_EXP_8), EC 7.1.1.-
   6 H+, proton [chloroplast] + 2 Reduced ferredoxin [chloroplast] + Plastoquinone-9 [chloroplast] -> 4 H+, proton [thylakoidLumen] + 2 Oxidized ferredoxin [chloroplast] + Plastoquinol-9 [chloroplast]
   Genes: ATAre_1_3G25290

26. ferredoxin---quinone oxidoreductase (H+-translocating); NDH-1L complex; 7.1.1.10 (NDH_h_EXP_9), EC 7.1.1.-
   6 H+, proton [chloroplast] + 2 Reduced ferredoxin [chloroplast] + Plastoquinone-9 [chloroplast] -> 4 H+, proton [thylakoidLumen] + 2 Oxidized ferredoxin [chloroplast] + Plastoquinol-9 [chloroplast]
   Genes: ATAre_1_4G44470

27. photosystem II (PSII_h_EXP_2), EC 1.10.3.9
   2 H2O, water [chloroplast] + 4 H+, proton [chloroplast] + 4 Photon [chloroplast] + 2 Plastoquinone-9 [chloroplast] -> O2, oxygen [chloroplast] + 4 H+, proton [thylakoidLumen] + 2 Plastoquinol-9 [chloroplast]
   Genes: ATAre_1_1G15530 and ATAre_1_1G42150 and ATAre_1_1G59420 and ATAre_1_1G69920 and ATAre_1_2G13760 and ATAre_1_2G29010 and ATAre_1_3G30130 and ATAre_1_3G45930 and ATAre_1_4G28070 and AtCg00020 and AtCg00070 and AtCg00080 and AtCg00220 and AtCg00270 and AtCg00280 and AtCg00300 and AtCg00550 and AtCg00560 and AtCg00570 and AtCg00580 and AtCg00680 and AtCg00690 and AtCg00700 and AtCg00710
   KEGG R09503

28. photosystem II (PSII_h_EXP_3), EC 1.10.3.9
   2 H2O, water [chloroplast] + 4 H+, proton [chloroplast] + 4 Photon [chloroplast] + 2 Plastoquinone-9 [chloroplast] -> O2, oxygen [chloroplast] + 4 H+, proton [thylakoidLumen] + 2 Plastoquinol-9 [chloroplast]
   Genes: ATAre_1_1G15530 and ATAre_1_1G42150 and ATAre_1_1G59420 and ATAre_1_1G69920 and ATAre_1_2G13760 and ATAre_1_2G29010 and ATAre_1_3G30130 and ATAre_1_4G14150 and ATAre_1_5G64280 and AtCg00020 and AtCg00070 and AtCg00080 and AtCg00220 and AtCg00270 and AtCg00280 and AtCg00300 and AtCg00550 and AtCg00560 and AtCg00570 and AtCg00580 and AtCg00680 and AtCg00690 and AtCg00700 and AtCg00710
   KEGG R09503

29. photosystem II (PSII_h_EXP_4), EC 1.10.3.9
   2 H2O, water [chloroplast] + 4 H+, proton [chloroplast] + 4 Photon [chloroplast] + 2 Plastoquinone-9 [chloroplast] -> O2, oxygen [chloroplast] + 4 H+, proton [thylakoidLumen] + 2 Plastoquinol-9 [chloroplast]
   Genes: ATAre_1_1G15530 and ATAre_1_1G42150 and ATAre_1_1G59420 and ATAre_1_1G69920 and ATAre_1_2G13760 and ATAre_1_2G29010 and ATAre_1_3G30130 and ATAre_1_4G28070 and ATAre_1_5G64280 and AtCg00020 and AtCg00070 and AtCg00080 and AtCg00220 and AtCg00270 and AtCg00280 and AtCg00300 and AtCg00550 and AtCg00560 and AtCg00570 and AtCg00580 and AtCg00680 and AtCg00690 and AtCg00700 and AtCg00710
   KEGG R09503

30. Ferredoxin:NADP+ oxidoreductase (R01195), EC 1.18.1.2
   Nicotinamide adenine dinucleotide phosphate + H+, proton + 2 Reduced ferredoxin -> Nicotinamide adenine dinucleotide phosphate - reduced + 2 Oxidized ferredoxin  (chloroplast)
   Genes: ATAre_1_1G28410 and ATAre_1_5G63920

31. ATP phosphohydrolase (R00086), EC 3.6.1.5, 3.6.1.8, 3.6.1.15, 3.6.1.-, 7.1.2.2
   H2O, water + Adenosine 5-triphosphate -> Adenosine 5-diphosphate + Orthophosphate + H+, proton  (chloroplast)
   Genes: ATAre_1_1G28410 and ATAre_1_5G63920

Genes: ATAre_1_1G22890, ATAre_1_4G46170, ATAre_1_5G20880, ATAre_1_5G42190, ATAre_1_5G56040, ATAre_1_1G24710, ATAre_1_1G27270, ATAre_1_1G62250, ATAre_1_1G66040, ATAre_1_2G37670, ATAre_1_3G10500, ATAre_1_3G25290, ATAre_1_4G44470, ATAre_1_1G15530, ATAre_1_1G42150, ATAre_1_1G59420, ATAre_1_1G69920, ATAre_1_2G13760, ATAre_1_2G29010, ATAre_1_3G30130, ATAre_1_3G45930, ATAre_1_4G14150, AtCg00020, AtCg00070, AtCg00080, AtCg00220, AtCg00270, AtCg00280, AtCg00300, AtCg00550, AtCg00560, AtCg00570, AtCg00580, AtCg00680, AtCg00690, AtCg00700, AtCg00710, ATAre_1_4G28070, ATAre_1_5G64280, ATAre_1_1G12140, ATAre_1_1G17220, ATAre_1_1G36790, ATAre_1_1G37720, ATAre_1_1G46970, ATAre_1_1G49480, ATAre_1_2G19700, ATAre_1_2G44870, ATAre_1_4G19720, ATAre_1_5G61690, AtCg00340, AtCg00350, AtCg00510, AtCg00630, AtCg01060, ATAre_1_3G25170, ATAre_1_4G35530, ATAre_1_4G13030, ATAre_1_1G28410, ATAre_1_5G63920, ATAre_1_4G13550